One subsystem of iCTH669 (jonathanrsr/ChE-411-Project), a genome-scale metabolic model of an organism or community that the file does not name: 3 reactions and 3 genes.
The model file names no subsystems; reactions are grouped by the subsystem or pathway that their identifiers have in BiGG, VMH, KEGG or MetaCyc, so a group may be only a fragment of its pathway.

1. 3-sulfino-alanine transaminase, EC 2.6.1.1
   3 Sulfinoalanine c + 2 Oxoglutarate c <=> 3 Sulfinopyruvate c + L Glutamate c  (cytosol)
   Genes: GenBank_aminotransferase_class_I_and_II_Clo1313_1467 or GenBank_aminotransferase_class_I_and_II_Clo1313_1657

2. CYSOR, EC 1.8.1.6
   2 L Cysteine c + NAD_c <=> L Cystine c + H plus c + NADH_c  (cytosol)

3. 3-mercaptopyruvate sulfurtransferase, EC 2.8.1.2
   H2S_c + Pyruvate_c + Oxidized thioredoxin + H plus c => Mercaptopyruvate_c + Reduced thioredoxin  (cytosol)
   Genes: GenBank_O__acetylhomoserine/O__acetylserine_sulfhydrylase_Clo1313_2534

Genes: GenBank_aminotransferase_class_I_and_II_Clo1313_1467, GenBank_aminotransferase_class_I_and_II_Clo1313_1657, GenBank_O__acetylhomoserine/O__acetylserine_sulfhydrylase_Clo1313_2534

Subsystem: Cysteine and methionine metabolism